Tyrosine metabolism - Neisseria meningitidis G2136 (serogroup B)
KEGG pathway nmd00350
Organism: Neisseria meningitidis G2136 (serogroup B) (Prokaryotes > Bacteria > Betaproteobacteria > Neisseria)
Derived from the reference map by orthology, which does not show that the pathway is active here.
Only part of this genome's gene assignments is listed here.
Class: Metabolism > Amino acid metabolism

Reactions:
* L-Tyrosine <=> 3-(4-Hydroxyphenyl)pyruvate. L-Tyrosine + 2-Oxoglutarate <=> 3-(4-Hydroxyphenyl)pyruvate + L-Glutamate (R00734, EC 2.6.1.57, 2.6.1.9). Catalysed by histidinol-phosphate aminotransferase: hisC (NMBG2136_1454); aromatic-amino-acid transaminase: NMBG2136_1554.
* 4-Hydroxyphenylacetate => 3,4-Dihydroxyphenylacetate. 4-Hydroxyphenylacetate + Oxygen + NADH + H+ <=> 3,4-Dihydroxyphenylacetate + NAD+ + H2O (R02698, EC 1.14.14.9). Catalysed by flavin reductase (NADH): hpaC (NMBG2136_0375).
* 3-Hydroxyphenylacetate => 3,4-Dihydroxyphenylacetate. 3-Hydroxyphenylacetate + Oxygen + NADH + H+ <=> 3,4-Dihydroxyphenylacetate + NAD+ + H2O (R03299, EC 1.14.14.9). Catalysed by flavin reductase (NADH): hpaC.
